D-Alanine metabolism in Borrelia hermsii (strain DAH)
Subsystem of Path2Models BMID000000140647, a genome-scale metabolic model of Borrelia hermsii (strain DAH). It holds 2 reactions and 4 genes.
The model assigns no subsystems; reactions are grouped by the KEGG pathway of their KEGG reaction, so a group may be only a fragment of its pathway. Arrows are two-way because the pipeline did not curate directions.

1. D-alanine:D-alanine ligase (ADP-forming) (MNXR614_i), EC 6.3.2.4
   H(+) + D-alanyl-D-alanine + ADP + phosphate ⇌ 2 D-alanine zwitterion + ATP  (intracellular)
   Genes: BH0200 or MetaCyc_GJES_191_MONOMER

2. alanine racemase (MNXR626_i), EC 5.1.1.1
   D-alanine zwitterion ⇌ L-alanine zwitterion  (intracellular)
   Genes: BH0160 or MetaCyc_GJES_152_MONOMER

Genes: BH0200, MetaCyc_GJES_191_MONOMER, BH0160, MetaCyc_GJES_152_MONOMER